AGORA 1.03 Actinomyces viscosus C505: Thiamine metabolism
Organism: Actinomyces viscosus C505
8 reactions and 9 genes.

1. 4-amino-2-methyl-5-phosphomethylpyrimidine synthetase (AMPMS2)
   5-amino-1-(5-phospho-D-ribosyl)imidazole + H2O + NAD+ => 4-Amino-2-methyl-5-phosphomethylpyrimidine + 2 Formate + 3 H+ + NADH  (cytosol)

2. phosphomethylpyrimidine kinase (PMPK), EC 2.7.4.7
   4-Amino-2-methyl-5-phosphomethylpyrimidine + ATP => 2-Methyl-4-amino-5-hydroxymethylpyrimidine diphosphate + ADP  (cytosol)
   Genes: 562973.4.peg.1169 or 562973.4.peg.1872

3. thiamine-phosphate diphosphorylase (TMPPP), EC 2.5.1.3
   2-Methyl-4-amino-5-hydroxymethylpyrimidine diphosphate + 4-Methyl-5-(2-phosphoethyl)-thiazole + H+ => Diphosphate + Thiamin monophosphate  (cytosol)
   Genes: 562973.4.peg.1873

4. thiamine-phosphate kinase (TMPK), EC 2.7.4.16
   ATP + Thiamin monophosphate => ADP + Thiamine diphosphate  (cytosol)
   Genes: g.2332.peg.1076 or g.2332.peg.543

5. thiazole phosphate synthesis (THZPSN)
   ATP + L-cysteine + 1-deoxy-D-xylulose 5-phosphate + L-tyrosine => 4-Hydroxy-benzyl alcohol + 4-Methyl-5-(2-phosphoethyl)-thiazole + L-alanine + AMP + CO2 + H2O + H+ + Diphosphate  (cytosol)
   Genes: unknown gene and g.2332.peg.1584 and unknown genes and g.2332.peg.1452

6. thiaminase (TMN), EC 3.5.99.2
   H2O + Thiamin => 4-Amino-5-hydroxymethyl-2-methylpyrimidine + 4-Methyl-5-(2-hydroxyethyl)-thiazole + H+  (cytosol)
   Genes: g.2332.peg.1957

7. hydroxymethylpyrimidine kinase (ATP) (HMPK1), EC 2.7.1.49
   4-Amino-5-hydroxymethyl-2-methylpyrimidine + ATP => 4-Amino-2-methyl-5-phosphomethylpyrimidine + ADP + H+  (cytosol)
   Genes: 562973.4.peg.1169 or 562973.4.peg.1872

8. hydroxyethylthiazole kinase (HETZK), EC 2.7.1.50
   4-Methyl-5-(2-hydroxyethyl)-thiazole + ATP => 4-Methyl-5-(2-phosphoethyl)-thiazole + ADP + H+  (cytosol)
   Genes: g.2332.peg.409

Genes: g.2332.peg.409, 562973.4.peg.1169, 562973.4.peg.1872, g.2332.peg.1584, g.2332.peg.1452, g.2332.peg.1957, g.2332.peg.1076, g.2332.peg.543, 562973.4.peg.1873